One subsystem of Path2Models BMID000000141048, a genome-scale metabolic model of Yersinia pestis (strain Z176003): 37 reactions and 25 genes.
The model assigns no subsystems; reactions are grouped by the KEGG pathway of their KEGG reaction, so a group may be only a fragment of its pathway. Arrows are two-way because the pipeline did not curate directions.

reaction | equation | compartment | EC | gene rule | PMID
ATP:L-aspartate 4-phosphotransferase | ATP + L-aspartate(1-) ⇌ 4-phosphonato-L-aspartic acid(2-) + ADP | intracellular | 2.7.2.4 | YPZ3_0099 or YPZ3_0446 or YPZ3_3279 | -
L-Aspartate-4-semialdehyde:NADP+ oxidoreductase (phosphorylating) | H(+) + 4-phosphonato-L-aspartic acid(2-) + NADPH ⇌ L-aspartate 4-semialdehyde + NADP(+) + phosphate | intracellular | 1.2.1.11 | YPZ3_2213 | -
L-Homoserine:NAD+ oxidoreductase | H(+) + NADH(2-) + L-aspartate 4-semialdehyde ⇌ L-homoserine zwitterion + NAD(+) | intracellular | 1.1.1.3 | YPZ3_0099 or YPZ3_0446 | -
L-homoserine:NADP+ oxidoreductase | H(+) + L-aspartate 4-semialdehyde + NADPH ⇌ L-homoserine zwitterion + NADP(+) | intracellular | 1.1.1.3 | YPZ3_0099 or YPZ3_0446 | -
Succinyl-CoA:L-homoserine O-succinyltransferase | CoA + O-succinyl-L-homoserinate(1-) ⇌ L-homoserine zwitterion + succinyl-CoA(5-) | intracellular | 2.3.1.46 | YPZ3_3289 | -
Methylthioadenosine methylthioribohydrolase | adenine + 5-S-methyl-5-thio-alpha-D-ribofuranose ⇌ 5'-S-methyl-5'-thioadenosine + H2O | intracellular | 3.2.2.16, 3.2.2.9 | YPZ3_2981 | -
S-adenosylmethioninamine:putrescine 3-aminopropyltransferase | H(+) + spermidine(3+) + 5'-S-methyl-5'-thioadenosine ⇌ putrescine + S-adenosylmethioninaminium | intracellular | 2.5.1.16 | YPZ3_3008 | -
S-adenosyl-L-methionine carboxy-lyase [(5-deoxy-5-adenosyl)(3-aminopropyl)methylsulfonium-forming] | H(+) + S-adenosyl-L-methionine ⇌ CO(2) + S-adenosylmethioninaminium | intracellular | 4.1.1.50 | YPZ3_3009 | -
S-adenosylmethioninamine:spermidine 3-aminopropyltransferase | H(+) + 5'-S-methyl-5'-thioadenosine + spermine(4+) ⇌ spermidine(3+) + S-adenosylmethioninaminium | intracellular | 2.5.1.16, 2.5.1.22 | YPZ3_3008 | -
L-cystathionine L-homocysteine-lyase (deaminating; pyruvate-forming) | H2O + L-cystathionine dizwitterion ⇌ homocysteine zwitterion + NH4(+) + pyruvate | intracellular | 4.4.1.8 | YPZ3_0239 or YPZ3_0637 or YPZ3_2647 | -
5-Methyltetrahydrofolate:L-homocysteine S-methyltransferase | L-methionine zwitterion + (6S)-5,6,7,8-tetrahydrofolate ⇌ homocysteine zwitterion + 5-methyltetrahydrofolate(2-) | intracellular | 2.1.1.13, 2.1.1.14 | YPZ3_3283 or YPZ3_3345 | -
5-Methyltetrahydropteroyltri-L-glutamate:L-homocysteine S-methyltransferase | homocysteine zwitterion + 5-methyltetrahydropteroyltri-L-glutamate(4-) ⇌ tetrahydropteroyltri-L-glutamate(4-) + L-methionine zwitterion | intracellular | 2.1.1.14 | YPZ3_3345 or YPZ3_3283 | -
R07396 | 4-methylthio-2-oxobutanoate + L-glutamate ⇌ 2-oxoglutarate + L-methionine zwitterion | intracellular | 2.6.1.2, 2.6.1.42, 2.6.1.5, 2.6.1.57, 2.6.1.6, 2.6.1.73 | YPZ3_0277 | -
L-cysteate:2-oxoglutarate aminotransferase | 2-oxoglutarate + L-cysteate(1-) ⇌ 3-sulfonatopyruvate(2-) + L-glutamate | intracellular | 2.6.1.1 | YPZ3_1287 | -
3-sulfino-L-alanine:2-oxoglutarate aminotransferase | 2-oxoglutarate + 3-sulfino-L-alanine ⇌ 3-sulfinyl-pyruvate + L-glutamate | intracellular | 2.6.1.-, 2.6.1.1 | YPZ3_1287 | -
L-Cysteine:2-oxoglutarate aminotransferase | 2-oxoglutarate + L-cysteine zwitterion ⇌ 3-mercaptopyruvate + L-glutamate | intracellular | 2.6.1.1, 2.6.1.3 | YPZ3_1287 | -
3-Mercaptopyruvate:cyanide sulfurtransferase | pyruvate + trioxidosulfanidosulfate(1-) ⇌ 3-mercaptopyruvate + HSO(3)(-) | intracellular | 2.8.1.2 | YPZ3_1101 | -
L-cysteine:2-oxoglutarate aminotransferase | 2-oxoglutarate + L-cysteine zwitterion ⇌ 3-mercaptopyruvate + glutamate(1-) | intracellular | 2.6.1.1 | YPZ3_1287 | -
O-acetyl-L-homoserine acetate-lyase (L-homocysteine forming) | H(+) + thioredoxin + trioxidosulfanidosulfate(1-) + O-acetyl-L-homoserine zwitterion ⇌ homocysteine zwitterion + thioredoxin disulfide + acetate + HSO(3)(-) | intracellular | 2.5.1.49 | YPZ3_0098 | -
O3-acetyl-L-serine:hydrogen-sulfide 2-amino-2-carboxyethyltransferase | acetate + L-cysteine zwitterion ⇌ O-acetyl-L-serine zwitterion + hydrogen sulfide | intracellular | 2.5.1.47, 2.5.1.49, 2.5.1.65, 4.2.99.8 | YPZ3_2636 or YPZ3_2652 or YPZ3_2769 | -
acetyl-CoA:L-serine O-acetyltransferase | CoA + O-acetyl-L-serine zwitterion ⇌ acetyl-CoA(4-) + L-serine | intracellular | 2.3.1.30 | YPZ3_0063 | -
L-Serine hydro-lyase | 2-aminoacrylic acid + H2O ⇌ L-serine | intracellular | 4.3.1.17 | YPZ3_1947 | -
O3-Acetyl-L-serine acetate-lyase (adding hydrogen sulfide) | H(+) + S-sulfo-L-cysteine + acetate ⇌ trioxidosulfanidosulfate(1-) + O-acetyl-L-serine zwitterion | intracellular | 2.5.1.47, 2.5.1.48 | YPZ3_2652 | -
O4-succinyl-L-homoserine:hydrogen sulfide S-(3-amino-3-carboxypropyl)transferase | O-succinyl-L-homoserinate(1-) + hydrogen sulfide ⇌ homocysteine zwitterion + succinate(2-) | intracellular | 2.5.1.-, 2.5.1.48, 4.2.99.9 | YPZ3_0098 | -
S-(5-deoxy-D-ribos-5-yl)-L-homocysteine homocysteine-lyase [(4S)-4,5-dihydroxypentan-2,3-dione-forming] | homocysteine zwitterion + (S)-4,5-dihydroxypentane-2,3-dione ⇌ S-(5-deoxy-D-ribos-5-yl)-L-homocysteine zwitterion | intracellular | 4.4.1.21 | YPZ3_2904 | -
S-Adenosyl-L-homocysteine homocysteinylribohydrolase | adenine + S-(5-deoxy-D-ribos-5-yl)-L-homocysteine zwitterion ⇌ S-adenosyl-L-homocysteine + H2O | intracellular | 3.2.2.9 | YPZ3_2981 | -
S-Adenosyl-L-methionine:L-homocysteine S-methyltransferase | H(+) + S-adenosyl-L-homocysteine + L-methionine zwitterion ⇌ homocysteine zwitterion + S-adenosyl-L-methionine | intracellular | 2.1.1.-, 2.1.1.10 | YPZ3_3283 or YPZ3_3345 | -
ATP:L-methionine S-adenosyltransferase | H2O + ATP + L-methionine zwitterion ⇌ diphosphate(3-) + S-adenosyl-L-methionine + phosphate | intracellular | 2.5.1.6 | YPZ3_0796 | -
Trimethylaminoacetate:L-homosysteine S-methyltransferase | homocysteine zwitterion + betaine ⇌ N,N-dimethylglycine zwitterion + L-methionine zwitterion | intracellular | 2.1.1.5 | YPZ3_3283 or YPZ3_3345 | -
L-Methionine:oxygen oxidoreductase (deaminating) | H2O + dioxygen + L-methionine zwitterion ⇌ NH4(+) + hydrogen peroxide + 4-methylthio-2-oxobutanoate | intracellular | 1.4.3.2 | YPZ3_0277 | -
L-Cystine L-Cysteine-lyase (deaminating) | H2O + L-cystine zwitterion ⇌ NH4(+) + pyruvate + 3-disulfanyl-L-alanine zwitterion | intracellular | 4.4.1.1, 4.4.1.8 | YPZ3_0239 or YPZ3_0637 or YPZ3_2647 | -
D-cysteine sulfide-lyase (deaminating; pyruvate-forming) | H2O + D-cysteine zwitterion ⇌ H(+) + NH4(+) + pyruvate + hydrogen sulfide | intracellular | 4.4.1.15 | YPZ3_1882 | -
L-Cysteine hydrogen-sulfide-lyase (deaminating; pyruvate-forming) | H2O + L-cysteine zwitterion ⇌ H(+) + NH4(+) + pyruvate + hydrogen sulfide | intracellular | 4.1.99.1, 4.4.1.1, 4.4.1.8 | YPZ3_0239 or YPZ3_0637 or YPZ3_2647 | -
O-acetyl-L-homoserine:hydrogen sulfide S-(3-amino-3-carboxypropyl)transferase | O-acetyl-L-homoserine zwitterion + hydrogen sulfide ⇌ homocysteine zwitterion + acetate | intracellular | 2.5.1.49, 4.2.99.10, 4.2.99.8 | YPZ3_0098 | -
O-Acetyl-L-homoserine succinate-lyase (adding cysteine) | H(+) + acetate + L-cystathionine dizwitterion ⇌ L-cysteine zwitterion + O-acetyl-L-homoserine zwitterion | intracellular | 2.5.1.48, 2.5.1.49, 4.2.99.9 | YPZ3_0098 | -
O-Succinyl-L-homoserine succinate-lyase (adding cysteine) | H(+) + succinate(2-) + L-cystathionine dizwitterion ⇌ L-cysteine zwitterion + O-succinyl-L-homoserinate(1-) | intracellular | 2.5.1.48, 4.2.99.9 | YPZ3_0098 | -
O-Succinyl-L-homoserine succinate-lyase (deaminating; 2-oxobutanoate-forming) | H(+) + H2O + O-succinyl-L-homoserinate(1-) ⇌ 2 H(+) + NH4(+) + 2-oxobutanoate + succinate(2-) | intracellular | 2.5.1.48, 4.2.99.9 | YPZ3_0098 | -

Subsystem: Cysteine and methionine metabolism